Path2Models BMID000000141806: Purine metabolism
Organism: Parachlamydia acanthamoebae (strain UV7)
46 reactions and 37 genes.
The model assigns no subsystems; reactions are grouped by the KEGG pathway of their KEGG reaction, so a group may be only a fragment of its pathway. Arrows are two-way because the pipeline did not curate directions.

1. ATP:pyruvate 2-O-phosphotransferase (MNXR4545_i), EC 2.7.1.40
   pyruvate + ATP <-> H(+) + ADP + phosphoenolpyruvate  (intracellular)
   Genes: PUV_10340 or PUV_11620 or PUV_11640

2. GTP:pyruvate 2-O-phosphotransferase (MNXR59149_i), EC 2.7.1.40
   H(+) + pyruvate + GTP <-> H(+) + GDP(2-) + phosphoenolpyruvate  (intracellular)
   Genes: PUV_10340 or PUV_11620 or PUV_11640

3. 2'-Deoxyguanosine 5'-diphosphate:oxidized-thioredoxin 2'-oxidoreductase (MNXR55888_i), EC 1.17.4.1
   thioredoxin + GDP(2-) <-> thioredoxin disulfide + H2O + dGDP  (intracellular)
   Genes: PUV_00100 or PUV_00110

4. ATP:dGMP phosphotransferase (MNXR55214_i), EC 2.7.4.12, 2.7.4.8
   dGDP + ADP <-> ATP + dGMP(2-)  (intracellular)
   Genes: PUV_18660

5. 2'-Deoxyguanosine 5'-monophosphate phosphohydrolase (MNXR3881_i), EC 3.1.3.2, 3.1.3.31, 3.1.3.5, 3.1.3.6, 3.6.1.11
   H2O + dGMP(2-) <-> 2'-deoxyguanosine + phosphate  (intracellular)
   Genes: PUV_19370

6. dGTP triphosphohydrolase (MNXR3905_i), EC 3.1.5.1
   H2O + dGTP(3-) <-> H(+) + triphosphate(4-) + 2'-deoxyguanosine  (intracellular)
   Genes: PUV_03020

7. ATP:deoxyguanosine 5'-phosphotransferase (MNXR1527_i), EC 2.7.1.113, 2.7.1.74
   H(+) + dGMP(2-) + ADP <-> ATP + 2'-deoxyguanosine  (intracellular)
   Genes: PUV_19370

8. 2'-Deoxyguanosine 5'-triphosphate diphosphohydrolase (MNXR3894_i), EC 3.5.4.25, 3.6.1.-, 3.6.1.19, 3.6.1.23, 3.6.1.55, 3.6.1.56
   H2O + dGTP(3-) <-> H(+) + diphosphate(3-) + dGMP(2-)  (intracellular)
   Genes: PUV_03770

9. ATP:polynucleotide adenylyltransferase (MNXR59150_i), EC 2.7.7.19, 2.7.7.48, 2.7.7.6
   ATP + A 3'-phosphopolynucleotide <-> diphosphate(3-) + A 3'-phosphopolynucleotide  (intracellular)
   Genes: PUV_19800 or PUV_19810 or PUV_22800

10. polyribonucleotide:phosphate adenylyltransferase (MNXR59152_i), EC 2.7.7.8
   A 3'-phosphopolynucleotide + phosphate <-> A 3'-phosphopolynucleotide + ADP  (intracellular)
   Genes: PUV_09130

11. polyribonucleotide:phosphate guanylyltransferase (MNXR59154_i), EC 2.7.7.8
   A 3'-phosphopolynucleotide + phosphate <-> GDP(2-) + A 3'-phosphopolynucleotide  (intracellular)
   Genes: PUV_09130

12. GTP:RNA guanylyltransferase (DNA-directed) (MNXR59156_i), EC 2.7.7.48, 2.7.7.6
   A 3'-phosphopolynucleotide + GTP <-> diphosphate(3-) + A 3'-phosphopolynucleotide  (intracellular)
   Genes: PUV_19800 or PUV_19810 or PUV_22800

13. Deoxyadenosine 5'-triphosphate:DNA deoxynucleotidyltransferase (DNA-directed) (MNXR14582_i), EC 2.7.7.7
   diphosphate(3-) + DNA <-> dATP + DNA  (intracellular)
   Genes: PUV_06670 or PUV_09250 or PUV_09840 or PUV_14780 or PUV_16420 or PUV_19200 or PUV_20160 or PUV_22320 or PUV_24170 or PUV_27630

14. 2'-Deoxyadenosine 5'-triphosphate:oxydized-thioredoxin 2'-oxidoreductase (MNXR4645_i), EC 1.17.4.2
   thioredoxin + ATP <-> thioredoxin disulfide + H2O + dATP  (intracellular)
   Genes: PUV_08060

15. ATP:dADP phosphotransferase (MNXR55765_i), EC 2.7.4.6
   ATP + dADP <-> dATP + ADP  (intracellular)
   Genes: PUV_11620 or PUV_11640 or PUV_10340

16. dATP:pyruvate 2-O-phosphotransferase (MNXR59224_i), EC 2.7.1.40
   pyruvate + dATP <-> H(+) + dADP + phosphoenolpyruvate  (intracellular)
   Genes: PUV_10340 or PUV_11620 or PUV_11640

17. 2'-Deoxyadenosine 5'-diphosphate:oxidized-thioredoxin 2'-oxidoreductase (MNXR55886_i), EC 1.17.4.1
   thioredoxin + ADP <-> thioredoxin disulfide + H2O + dADP  (intracellular)
   Genes: PUV_00100 or PUV_00110

18. ATP:dAMP phosphotransferase (MNXR55198_i), EC 2.7.4.11, 2.7.4.3
   dADP + ADP <-> ATP + dAMP  (intracellular)
   Genes: PUV_10520

19. 2'-Deoxyadenosine 5'-monophosphate phosphohydrolase (MNXR3879_i), EC 3.1.3.5
   H2O + dAMP <-> 2'-deoxyadenosine + phosphate  (intracellular)
   Genes: PUV_19370

20. ATP:deoxyadenosine 5'-phosphotransferase (MNXR1405_i), EC 2.7.1.74, 2.7.1.76
   H(+) + dAMP + ADP <-> ATP + 2'-deoxyadenosine  (intracellular)
   Genes: PUV_19370

21. 2'-Deoxyguanosine 5'-triphosphate:oxydized-thioredoxin 2'-oxidoreductase (MNXR4647_i), EC 1.17.4.2
   thioredoxin + GTP <-> thioredoxin disulfide + H2O + dGTP(3-)  (intracellular)
   Genes: PUV_08060

22. ATP:dGDP phosphotransferase (MNXR55762_i), EC 2.7.4.6
   H(+) + ATP + dGDP <-> dGTP(3-) + ADP  (intracellular)
   Genes: PUV_11620 or PUV_11640 or PUV_10340

23. Deoxyguanosine 5'-triphosphate:DNA deoxynucleotidyltransferase (DNA-directed) (MNXR14583_i), EC 2.7.7.7
   diphosphate(3-) + DNA <-> dGTP(3-) + DNA  (intracellular)
   Genes: PUV_06670 or PUV_09250 or PUV_09840 or PUV_14780 or PUV_16420 or PUV_19200 or PUV_20160 or PUV_22320 or PUV_24170 or PUV_27630

24. dGTP:pyruvate 2-O-phosphotransferase (MNXR59293_i), EC 2.7.1.40
   pyruvate + dGTP(3-) <-> H(+) + dGDP + phosphoenolpyruvate  (intracellular)
   Genes: PUV_10340 or PUV_11620 or PUV_11640

25. Xanthosine-5'-phosphate:ammonia ligase (AMP-forming) (MNXR2788_i), EC 6.3.4.1, 6.3.5.2
   2 H(+) + diphosphate(3-) + GMP(3-) + AMP <-> NH4(+) + 5'-xanthylate(2-) + ATP  (intracellular)
   Genes: PUV_05500

26. Adenine aminohydrolase (MNXR473_i), EC 3.5.4.2
   H(+) + adenine + H2O <-> NH4(+) + hypoxanthine  (intracellular)
   Genes: PUV_26910

27. Xanthosine-5'-phosphate:L-glutamine amido-ligase (AMP-forming) (MNXR32727_i), EC 6.3.4.1, 6.3.5.2
   H2O + 5'-xanthylate(2-) + ATP + L-glutamine zwitterion <-> 2 H(+) + diphosphate(3-) + GMP(3-) + AMP + L-glutamate  (intracellular)
   Genes: PUV_05500

28. Guanosine 5'-monophosphate phosphohydrolase (MNXR3882_i), EC 3.1.3.1, 3.1.3.2, 3.1.3.25, 3.1.3.31, 3.1.3.5, 3.1.3.6, 3.6.1.11
   guanosine + phosphate <-> GMP(3-) + H2O  (intracellular)
   Genes: PUV_19370

29. ATP:GMP phosphotransferase (MNXR55568_i), EC 2.7.4.8
   H(+) + GMP(3-) + ATP <-> GDP(2-) + ADP  (intracellular)
   Genes: PUV_18660

30. ATP:GDP phosphotransferase (MNXR55757_i), EC 2.7.4.6, 2.7.4.8
   H(+) + GTP + ADP <-> ATP + GDP(2-)  (intracellular)
   Genes: PUV_11620 or PUV_11640 or PUV_10340

31. GTP diphosphohydrolase (diphosphate-forming) (MNXR3897_i), EC 3.5.4.25, 3.6.1.19, 3.6.1.55, 3.6.1.8, 3.6.1.9
   H2O + GTP <-> H(+) + diphosphate(3-) + GMP(3-)  (intracellular)
   Genes: PUV_03770

32. Inosine 5'-triphosphate pyrophosphohydrolase (MNXR3904_i), EC 3.6.1.-, 3.6.1.19, 3.6.1.8
   H2O + ITP(3-) <-> H(+) + diphosphate(3-) + IMP(2-)  (intracellular)
   Genes: PUV_03770

33. Inosine 5'-monophosphate phosphohydrolase (MNXR3873_i), EC 3.1.3.1, 3.1.3.31, 3.1.3.5
   inosine + phosphate <-> IMP(2-) + H2O  (intracellular)
   Genes: PUV_19370

34. XTP pyrophosphohydrolase (MNXR3896_i), EC 3.6.1.-, 3.6.1.19
   H(+) + diphosphate(3-) + 5'-xanthylate(2-) <-> XTP(3-) + H2O  (intracellular)
   Genes: PUV_03770

35. 2'-Deoxyinosine-5'-triphosphate pyrophosphohydrolase (MNXR55792_i), EC 3.6.1.-, 3.6.1.19
   dITP + H2O <-> H(+) + diphosphate(3-) + dIMP  (intracellular)
   Genes: PUV_03770

36. Xanthosine 5'-phosphate phosphohydrolase (MNXR3872_i), EC 3.1.3.5
   H2O + 5'-xanthylate(2-) <-> xanthosine + phosphate  (intracellular)
   Genes: PUV_19370

37. ATP:D-ribose-5-phosphate diphosphotransferase (MNXR55861_i), EC 2.7.6.1
   H(+) + AMP + 5-phosphoribosyl diphosphate <-> ATP + D-ribose 5-phosphate  (intracellular)
   Genes: PUV_15920

38. AMP phosphoribohydrolase (MNXR55044_i), EC 3.2.2.4
   adenine + D-ribose 5-phosphate <-> AMP + H2O  (intracellular)
   Genes: PUV_02920

39. ADP-ribose ribophosphohydrolase (MNXR54983_i), EC 3.6.1.-, 3.6.1.13, 3.6.1.21, 3.6.1.53
   H2O + ADP-D-ribose <-> 2 H(+) + AMP + D-ribose 5-phosphate  (intracellular)
   Genes: PUV_14650 or PUV_18380

40. ATP:ADP phosphatransferase (MNXR883_i), EC 2.4.2.12, 2.7.4.6, 3.6.4.10
   ATP + ADP <-> ATP + ADP  (intracellular)
   Genes: PUV_11620 or PUV_11640 or PUV_10340

41. ATP:AMP phosphotransferase (MNXR479_i), EC 2.7.4.3
   AMP + ATP <-> 2 ADP  (intracellular)
   Genes: PUV_10520

42. ATP:IDP phosphotransferase (MNXR55766_i), EC 2.7.4.6
   H(+) + ATP + IDP <-> ITP(3-) + ADP  (intracellular)
   Genes: PUV_11620 or PUV_11640

43. ATP:dIDP phosphotransferase (MNXR55758_i), EC 2.7.4.6
   dIDP + ATP <-> dITP + ADP  (intracellular)
   Genes: PUV_11620 or PUV_11640

44. ATP phosphohydrolase (MNXR892_i), EC 3.6.3.6
   H2O + ATP <-> H(+) + ADP + phosphate  (intracellular)
   Genes: PUV_23270 or PUV_23280 or PUV_23290 or PUV_23300 or PUV_23310 or PUV_23330

45. ATP:adenosine 5'-phosphotransferase (MNXR486_i), EC 2.7.1.20, 2.7.1.74
   H(+) + AMP + ADP <-> adenosine + ATP  (intracellular)
   Genes: PUV_19370

46. Adenosine 5'-monophosphate phosphohydrolase (MNXR3880_i), EC 3.1.3.1, 3.1.3.2, 3.1.3.31, 3.1.3.5, 3.1.3.6, 3.6.1.11, 3.6.1.5, 3.6.1.9
   adenosine + phosphate <-> AMP + H2O  (intracellular)
   Genes: PUV_19370